Cholesterol metabolism in Homo sapiens
Subsystem of reconC (resendislab/Modeling_Heterogeneity_Cancer_Metabolism_MICOM), a genome-scale metabolic model of Homo sapiens. It holds 29 reactions and 22 genes.

- prenyl diphosphate(3-) + isopentenyl diphosphate(3-) -> diphosphate(3-) + geranyl diphosphate(3-) in the cytoplasm. dimethylallyltranstransferase (EC 2.5.1.1), encoded by GGPS1 [HGNC:4249]. PMID 17477828, 17477829.
- isopentenyl diphosphate(3-) + geranyl diphosphate(3-) -> diphosphate(3-) + 2-trans,6-trans-farnesyl diphosphate(3-) in the cytoplasm. geranyltranstransferase (EC 2.5.1.10), encoded by GGPS1 [HGNC:4249]. PMID 17477828, 17477829.
- isopentenyl diphosphate(3-) <-> prenyl diphosphate(3-) in the peroxisome. isopentenyl-diphosphate D-isomerase (EC 5.3.3.2), encoded by IDI2 [HGNC:23487] or IDI1 [HGNC:5387]. PMID 11111079. peroxisomal version - NJ
- prenyl diphosphate(3-) + isopentenyl diphosphate(3-) -> geranyl diphosphate(3-) + diphosphate(3-) in the peroxisome. dimethylallyltranstransferase (EC 2.5.1.1), encoded by FDPS [HGNC:3631]. PMID 8188698. peroxisomal version - NJ
- isopentenyl diphosphate(3-) + geranyl diphosphate(3-) -> diphosphate(3-) + 2-trans,6-trans-farnesyl diphosphate(3-) in the peroxisome. geranyltranstransferase (EC 2.5.1.10), encoded by FDPS [HGNC:3631]. PMID 8188698. peroxisomal version - NJ
- 2 acetyl-CoA(4-) -> acetoacetyl-CoA(4-) + coenzyme A(4-) in the peroxisome. acetyl-CoA C-acetyltransferase, mitochondrial (EC 2.3.1.9), encoded by ACAT2 [HGNC:94]. PMID 11108725. NCD NJ - added peroxisomal version
- H+ + coenzyme A(4-) + (3S)-3-hydroxy-3-methylglutaryl-CoA <-> acetyl-CoA(4-) + acetoacetyl-CoA(4-) + H2O in the peroxisome. (S)-3-Hydroxy-3-methylglutaryl-CoA acetoacetyl-CoA-lyase (CoA-acetylating) Synthesis and degradation of ketone bodies / Valine, leucine and isoleucine degradation / Butanoate metabolism EC:2.3.3.10, encoded by HMGCS1 [HGNC:5007]. PMID 11087424, 11108725, 1358203, 7893153.
- H+ + 4,4-dimethyl-5alpha-cholesta-8,14,24-trien-3beta-ol + NADPH(4-) -> 14-demethyllanosterol + NADP(3-) in the endoplasmic reticulum. C-14 sterol reductase (EC 1.3.1.70), encoded by TM7SF2 [HGNC:11863]. PMID 16784888. NCD ER version NJ
- 3 dioxygen + 3 H+ + 3 NADPH(4-) + 14-demethyllanosterol -> 4 H2O + 3 NADP(3-) + 4beta-methylzymosterol-4alpha-carboxylic acid in the endoplasmic reticulum. C-4 sterol methyl oxidase (4,4-dimethylzymosterol), encoded by MSMO1 [HGNC:10545]. EC 1.-.-.- NCD ER version NJ
- NADP(3-) + 4beta-methylzymosterol-4alpha-carboxylic acid -> H+ + NADPH(4-) + 3-dehydro-4-methylzymosterol + CO2 in the endoplasmic reticulum. C-3 sterol dehydrogenase (4-methylzymosterol), encoded by NSDHL [HGNC:13398]. PMID 10710235, 14506130. NCD ER version NJ
- dioxygen + NADP(3-) + 3-dehydro-4-methylzymosterol -> H+ + NADPH(4-) + CO2 + zymosterol intermediate 2 in the endoplasmic reticulum. C-4 methyl sterol oxidase, encoded by NSDHL [HGNC:13398]. double check rxn specifics - see lit ref: Marijanovic, Molecular Endocrinology 2003 17:1715-1725 ER version NJ
- H+ + NADPH(4-) + zymosterol intermediate 2 -> NADP(3-) + zymosterol in the endoplasmic reticulum. C-3 sterol keto reductase (zymosterol), encoded by HSD17B4 [HGNC:5213]. PMID 12829805.
- 3 dioxygen + 2 H+ + 3 NADPH(4-) + lanosterol <-> 4 H2O + 4,4-dimethyl-5alpha-cholesta-8,14,24-trien-3beta-ol + 3 NADP(3-) + formate in the endoplasmic reticulum. Lanosterol,NADPH:oxygen oxidoreductase (14-methyl cleaving) Biosynthesis of steroids EC:1.14.13.70, encoded by CYP51A1 [HGNC:2649]. PMID 11969204, 7946524.
- NADP(3-) + 5alpha-cholest-7-en-3beta-ol <-> H+ + NADPH(4-) + 5alpha-cholesta-7,24-dien-3beta-ol in the endoplasmic reticulum. lanosterol D24-reductase Biosynthesis of steroids EC:1.3.1.72, encoded by DHCR24 [HGNC:2859]. PMID 7946524.
- FADH2(2-) + 5alpha-cholesta-7,24-dien-3beta-ol -> FAD + 5alpha-cholest-7-en-3beta-ol in the endoplasmic reticulum. 24-dehydrocholesterol reductase [Precursor], encoded by CYP7A1 [HGNC:2651] or DHCR24 [HGNC:2859]. PMID 17984220, 19520779, 19520780. lanosterol -> cholesterol pathway FAD known to be cofactor, other details missing NJ
- dioxygen + H+ + NADPH(4-) + 5alpha-cholest-7-en-3beta-ol -> cholesta-5,7-dien-3beta-ol + 2 H2O + NADP(3-) in the endoplasmic reticulum. Lathosterol oxidase (EC 1.3.3.2), encoded by SC5D [HGNC:10547] or CYP7A1 [HGNC:2651]. PMID 10344195. lanosterol -> cholesterol pathway NJ
- cholesta-5,7-dien-3beta-ol + H+ + NADPH(4-) -> NADP(3-) + cholesterol in the endoplasmic reticulum. 7-dehydrocholesterol reductase (EC 1.3.1.21), encoded by DHCR7 [HGNC:2860]. PMID 15670717. lanosterol -> cholesterol pathway see paper refs Moebius et al PNAS 95:1899-1902 - check/re-check lit for more specific details (NADPH known to be cofactor - also NADH?, possibly rev?) NJ
- H+ + NADPH(4-) + zymosterol <-> NADP(3-) + 5alpha-cholest-8-en-3beta-ol in the endoplasmic reticulum. delta24-sterol reductase Biosynthesis of steroids EC:1.3.1.72, encoded by DHCR24 [HGNC:2859]. PMID 12162789, 9291139, 9638657.
- 5alpha-cholest-8-en-3beta-ol -> 5alpha-cholest-7-en-3beta-ol in the endoplasmic reticulum. 3-beta-hydroxysteroid-delta(8),delta(7)-isomerase (EC 5.3.3.5), encoded by EBP [HGNC:3133]. PMID 10391219. involved in lanosterol -> cholesterol pathway NJ
- dioxygen + H+ + NADPH(4-) + 5alpha-cholesta-7,24-dien-3beta-ol -> 2 H2O + NADP(3-) + 7-dehydrodesmosterol in the endoplasmic reticulum. Lathosterol oxidase (EC 1.3.3.2), encoded by SC5D [HGNC:10547]. PMID 10344195. lanosterol -> cholesterol pathway NJ
- H+ + NADPH(4-) + 7-dehydrodesmosterol -> NADP(3-) + desmosterol in the endoplasmic reticulum. 7-dehydrocholesterol reductase (EC 1.3.1.21), encoded by DHCR7 [HGNC:2860]. PMID 9465114. lanosterol -> cholesterol pathway see paper refs Moebius et al PNAS 95:1899-1902 - check/re-check lit for more specific details (NADPH known to be cofactor - also NADH?, possibly rev?) NJ
- FADH2(2-) + desmosterol -> cholesterol + FAD in the endoplasmic reticulum. 24-dehydrocholesterol reductase [Precursor], encoded by DHCR24 [HGNC:2859]. PMID 17984220, 19520779, 19520780. lanosterol -> cholesterol pathway FAD known to be cofactor, other details missing NJ
- dioxygen + H+ + NADPH(4-) + squalene -> H2O + NADP(3-) + (S)-2,3-epoxysqualene in the endoplasmic reticulum. Squalene epoxidase, endoplasmic reticular (NADP) (EC 1.14.99.7), encoded by SQLE [HGNC:11279]. PMID 1964954.
- (S)-2,3-epoxysqualene -> lanosterol in the endoplasmic reticulum. lanosterol synthase (EC 5.4.99.7), encoded by LSS [HGNC:6708]. PMID 17925399, 17925400, 18830876, 18830877. NCD ER version - NJ
- H+ + NADPH(4-) + 2 2-trans,6-trans-farnesyl diphosphate(3-) -> NADP(3-) + 2 diphosphate(3-) + squalene in the endoplasmic reticulum. Squalene synthase (EC 2.5.1.21), encoded by FDFT1 [HGNC:3629]. PMID 1318747. This is a lumped reaction: Rxn 1: 2 frdp -> 2 ppi + presqualene diphosphate Rxn 2: presqualene diphosphate + NADPH -> squalene + NADP NCD ER version - NJ
- zymosterol + FADH2(2-) -> FAD + 5alpha-cholest-8-en-3beta-ol in the endoplasmic reticulum. 24-dehydrocholesterol reductase [Precursor], encoded by DHCR24 [HGNC:2859]. PMID 17984220, 19520779, 19520780. lanosterol -> cholesterol pathway FAD known to be cofactor, other details missing NJ
- zymosterol -> 5alpha-cholesta-7,24-dien-3beta-ol in the endoplasmic reticulum. 3-beta-hydroxysteroid-delta(8),delta(7)-isomerase (EC 5.3.3.5), encoded by EBP [HGNC:3133]. PMID 10391219. involved in lanosterol -> cholesterol pathway NJ
- H2O + acetyl-CoA(4-) + acetoacetyl-CoA(4-) -> H+ + coenzyme A(4-) + (3S)-3-hydroxy-3-methylglutaryl-CoA in the mitochondrion. Hydroxymethylglutaryl CoA synthase (ir) (EC 4.1.3.5), encoded by HMGCS2 [HGNC:5008]. PMID 7893153. NCD New assignment: EC-2.3.3.10 EC-4.1.3.5 (created 1961, deleted 2002). Enzyme Commission mitochondrial enzyme NJ Made irreversible to match KEGG data for S. aureus
- (3S)-3-hydroxy-3-methylglutaryl-CoA -> acetyl-CoA(4-) + acetoacetate in the mitochondrion. hydroxymethylglutaryl-CoA lyase (EC 4.1.3.4), encoded by HMGCLL1 [HGNC:21359] or HMGCL [HGNC:5005]. PMID 11129331.